Oxidative Phosphorylation in Escherichia coli str. K-12 substr. MG1655
Subsystem of galanaerobicNO3 (SBRG/MetPath), a genome-scale metabolic model of Escherichia coli str. K-12 substr. MG1655. It holds 52 reactions and 99 genes.

- ADP [cytosol] + Phosphate [cytosol] + 4 H+ [periplasm] <=> ATP [cytosol] + 3 H+ [cytosol] + H2O [cytosol]. ATP synthase (four protons for one ATP) (periplasm) (EC 3.6.3.14), encoded by ((atpF and atpE and atpB) and (atpC and atpD and atpG and atpA and atpH) and atpI) or ((atpF and atpE and atpB) and (atpC and atpD and atpG and atpA and atpH)).
- Gamma-butyrobetainyl-CoA + L-Carnitine <=> L-Carnitinyl-CoA + Gamma-butyrobetaine in the cytosol. Gamma-butyrobetainyl-CoA: carnitine CoA transferase (EC 2.8.3.21), encoded by caiB.
- L-Carnitinyl-CoA <=> D-carnitinyl-CoA in the cytosol. Carnitine-CoA racemase (EC 5.1.1), encoded by caiD.
- L-Carnitine + Crotonobetainyl-CoA <=> L-Carnitinyl-CoA + Crotonobetaine in the cytosol. Crotonobetainyl-CoA: carnitine CoA transferase (EC 2.8.3.21), encoded by caiB.
- L-Carnitinyl-CoA <=> Crotonobetainyl-CoA + H2O in the cytosol. Carnityl-CoA dehydratse (EC 4.2.1.149), encoded by caiD.
- ATP + CoA + Crotonobetaine => ADP + Crotonobetainyl-CoA + Phosphate in the cytosol. Crotonobetaine-CoA Ligase, encoded by caiC.
- ATP + CoA + L-Carnitine => ADP + L-Carnitinyl-CoA + Phosphate in the cytosol. Carnitine-CoA Ligase, encoded by caiC.
- ATP + CoA + D-Carnitine => ADP + D-carnitinyl-CoA + Phosphate in the cytosol. D-Carnitine-CoA Ligase, encoded by caiC.
- 2 H+ [cytosol] + 0.5 O2 [cytosol] + Ubiquinol-8 [cytosol] => H2O [cytosol] + Ubiquinone-8 [cytosol] + 2 H+ [periplasm]. Cytochrome oxidase bd (ubiquinol-8: 2 protons) (periplasm), encoded by (appC and appB) or (cydA and cydB).
- 4 H+ [cytosol] + 0.5 O2 [cytosol] + Ubiquinol-8 [cytosol] => H2O [cytosol] + Ubiquinone-8 [cytosol] + 4 H+ [periplasm]. Cytochrome oxidase bo3 (ubiquinol-8: 4 protons) (periplasm), encoded by cyoD and cyoC and cyoB and cyoA.
- 2 H+ [cytosol] + Ubiquinone-8 [cytosol] + Formate [periplasm] => Ubiquinol-8 [cytosol] + CO2 [periplasm] + H+ [periplasm]. Formate dehydrogenase (quinone-8) (periplasm), encoded by (fdoI and fdoH and fdoG) or (fdnG and fdnH and fdnI).
- Glycerol 3-phosphate + Ubiquinone-8 => Dihydroxyacetone phosphate + Ubiquinol-8 in the cytosol. Glycerol-3-phosphate dehydrogenase (ubiquinone-8), encoded by (glpA and glpB and glpC) or glpD.
- Ubiquinone-8 [cytosol] + D-Glucose [periplasm] + H2O [periplasm] => Ubiquinol-8 [cytosol] + D-Gluconate [periplasm] + H+ [periplasm]. Glucose dehydrogenase (ubiquinone-8 as acceptor) (periplasm), encoded by gcd or yliI.
- 2 H+ [cytosol] + H2 [cytosol] + Ubiquinone-8 [cytosol] => Ubiquinol-8 [cytosol] + 2 H+ [periplasm]. Hydrogenase (ubiquinone-8: 2 protons) (periplasm), encoded by (hyaA and hyaB and hyaC) or (hybC and hybB and hybA and hybO) or (hycG and hycF and hycE and hycD and hycC and hycB).
- L-Lactate + Ubiquinone-8 => Pyruvate + Ubiquinol-8 in the cytosol. L-Lactate dehydrogenase (ubiquinone) (EC 1.1.2.3), encoded by lldD or (ykgE and ykgF and ykgG).
- H2O + Pyruvate + Ubiquinone-8 => Acetate + CO2 + Ubiquinol-8 in the cytosol. Pyruvate oxidase, encoded by poxB.
- D-Lactate + Ubiquinone-8 => Pyruvate + Ubiquinol-8 in the cytosol. D-lactate dehydrogenase, encoded by dld.
- 4 H+ [cytosol] + NADH [cytosol] + Ubiquinone-8 [cytosol] => NAD+ [cytosol] + Ubiquinol-8 [cytosol] + 3 H+ [periplasm]. NADH dehydrogenase (ubiquinone-8 & 3 protons) (periplasm) (EC 1.6.5.3), encoded by nuoN and nuoM and nuoL and nuoK and nuoJ and nuoI and nuoH and nuoG and nuoF and nuoE and nuoC and nuoB and nuoA.
- H+ + NADH + Ubiquinone-8 => NAD+ + Ubiquinol-8 in the cytosol. NADH dehydrogenase (ubiquinone-8 ), encoded by ndh.
- H+ + NADPH + Ubiquinone-8 => NADP+ + Ubiquinol-8 in the cytosol. NADPH Quinone Reductase (Ubiquinone-8), encoded by mdaB.
- NAD+ + NADPH => NADH + NADP+ in the cytosol. NAD transhydrogenase (EC 1.6.1.1, 1.6.1.2, 1.6.1.3), encoded by sthA or (pntB and pntA).
- 2 H+ [cytosol] + Nitrate [cytosol] + Ubiquinol-8 [cytosol] => H2O [cytosol] + Nitrite [cytosol] + Ubiquinone-8 [cytosol] + 2 H+ [periplasm]. Nitrate reductase (Ubiquinol-8) (periplasm), encoded by (narV and narW and narY and narZ) or (narG and narH and narJ and narI).
- 5 H+ + 3 NADH + Nitrite => 2 H2O + 3 NAD+ + Ammonium in the cytosol. Nitrite Reductase (NADH) (EC 1.7.1.15, 1.7.1.4), encoded by nirB and nirD.
- ATP + Diphosphate <=> ADP + Inorganic triphosphate in the cytosol. Polyphosphate kinase, encoded by ppk.
- ATP + Phosphate <=> ADP + Diphosphate in the cytosol. Polyphosphate kinase, encoded by ppk.
- 2 O2 + Ubiquinol-8 => 2 H+ + 2 Superoxide anion + Ubiquinone-8 in the cytosol. Quinol monooxygenase (Ubiquinol-8), encoded by ygiN.
- Ubiquinone-8 + Succinate => Fumarate + Ubiquinol-8 in the cytosol. Succinate dehydrogenase (irreversible), encoded by sdhC and sdhD and sdhA and sdhB.
- NADH [cytosol] + NADP+ [cytosol] + 2 H+ [periplasm] => 2 H+ [cytosol] + NAD+ [cytosol] + NADPH [cytosol]. NAD(P) transhydrogenase (periplasm) (EC 1.6.1.1), encoded by pntB and pntA.
- H+ + NADPH + Oxidized thioredoxin => NADP+ + Reduced thioredoxin in the cytosol. Thioredoxin reductase (NADPH) (EC 1.6.4.5, 1.8.1.9), encoded by (trxA and trxB) or (trxB and trxC).
- 2 H+ [cytosol] + Menaquinol 8 [cytosol] + 0.5 O2 [cytosol] => H2O [cytosol] + Menaquinone 8 [cytosol] + 2 H+ [periplasm]. Cytochrome oxidase bd (menaquinol-8: 2 protons) (periplasm), encoded by appC and appB.
- 2 H+ [cytosol] + Menaquinone 8 [cytosol] + Formate [periplasm] => Menaquinol 8 [cytosol] + CO2 [periplasm] + H+ [periplasm]. Formate Dehydrogenase (menaquinone-8) (periplasm), encoded by (fdnG and fdnH and fdnI) or (fdoI and fdoH and fdoG).
- Dimethyl sulfoxide + Menaquinol 8 => Dimethyl sulfide + H2O + Menaquinone 8 in the cytosol. Dimethyl sulfoxide reductase (Menaquinol 8), encoded by (ynfE and ynfF and ynfG and ynfH) or (dmsA and dmsB and dmsC).
- Glycerol 3-phosphate + Menaquinone 8 => Dihydroxyacetone phosphate + Menaquinol 8 in the cytosol. Glycerol-3-phosphate dehydrogenase (menaquinone-8), encoded by glpA and glpB and glpC.
- Menaquinol 8 [cytosol] + Dimethyl sulfoxide [periplasm] => Menaquinone 8 [cytosol] + Dimethyl sulfide [periplasm] + H2O [periplasm]. Dimethyl sulfoxide reductase (Menaquinol 8) (periplasm), encoded by torZ and torY.
- 2 H+ [cytosol] + H2 [cytosol] + Menaquinone 8 [cytosol] => Menaquinol 8 [cytosol] + 2 H+ [periplasm]. Hydrogenase (menaquinone8: 2 protons) (periplasm), encoded by (hyaA and hyaB and hyaC) or (hybC and hybB and hybA and hybO).
- 2 H+ [cytosol] + Menaquinol 8 [cytosol] + Nitrate [cytosol] => H2O [cytosol] + Menaquinone 8 [cytosol] + Nitrite [cytosol] + 2 H+ [periplasm]. Nitrate reductase (Menaquinol-8) (periplasm), encoded by (narV and narW and narY and narZ) or (narG and narH and narJ and narI).
- L-Lactate + Menaquinone 8 => Menaquinol 8 + Pyruvate in the cytosol. L-Lactate dehydrogenase (menaquinone) (EC 1.1.2.3), encoded by lldD or (ykgE and ykgF and ykgG).
- Menaquinol 8 + 2 O2 => 2 H+ + Menaquinone 8 + 2 Superoxide anion in the cytosol. Quinol monooxygenase (menaquinol 8), encoded by ygiN.
- H+ + Menaquinone 8 + NADH => Menaquinol 8 + NAD+ in the cytosol. NADH dehydrogenase (menaquinone-8 & 0 protons), encoded by ndh.
- H+ + Menaquinol 8 + Trimethylamine N-oxide => H2O + Menaquinone 8 + Trimethylamine in the cytosol. Trimethylamine N-oxide reductase (menaquinol 8), encoded by (dmsA and dmsB and dmsC) or (ynfE and ynfF and ynfG and ynfH).
- 4 H+ [cytosol] + Menaquinone 8 [cytosol] + NADH [cytosol] => Menaquinol 8 [cytosol] + NAD+ [cytosol] + 3 H+ [periplasm]. NADH dehydrogenase (menaquinone-8 & 3 protons) (periplasm) (EC 1.6.5.3), encoded by nuoN and nuoM and nuoL and nuoK and nuoJ and nuoI and nuoH and nuoG and nuoF and nuoE and nuoC and nuoB and nuoA.
- Menaquinol 8 [cytosol] + H+ [periplasm] + Trimethylamine N-oxide [periplasm] => Menaquinone 8 [cytosol] + H2O [periplasm] + Trimethylamine [periplasm]. Trimethylamine N-oxide reductase (menaquinol 8) (periplasm), encoded by (torC and torA) or (torZ and torY).
- H+ + Menaquinone 8 + NADPH => Menaquinol 8 + NADP+ in the cytosol. NADPH Quinone Reductase (Menaquinone-8), encoded by mdaB.
- 2-Demethylmenaquinol 8 + Dimethyl sulfoxide => 2-Demethylmenaquinone 8 + Dimethyl sulfide + H2O in the cytosol. Dimethyl sulfoxide reductase (Demethylmenaquinol 8), encoded by dmsA and dmsB and dmsC.
- 2-Demethylmenaquinone 8 + Glycerol 3-phosphate => 2-Demethylmenaquinol 8 + Dihydroxyacetone phosphate in the cytosol. Glycerol-3-phosphate dehydrogenase (demethylmenaquinone-8) (EC 1.1.99.5), encoded by glpA and glpB and glpC.
- 2-Demethylmenaquinol 8 [cytosol] + Dimethyl sulfoxide [periplasm] => 2-Demethylmenaquinone 8 [cytosol] + Dimethyl sulfide [periplasm] + H2O [periplasm]. Dimethyl sulfoxide reductase (Demethylmenaquinol 8) (periplasm), encoded by torZ and torY.
- 2-Demethylmenaquinone 8 [cytosol] + 2 H+ [cytosol] + H2 [cytosol] => 2-Demethylmenaquinol 8 [cytosol] + 2 H+ [periplasm]. Hydrogenase (Demethylmenaquinone-8: 2 protons) (periplasm) (EC 1.18.99.1), encoded by (hyaA and hyaB and hyaC) or (hybC and hybB and hybA and hybO).
- 2-Demethylmenaquinol 8 + H+ + Trimethylamine N-oxide => 2-Demethylmenaquinone 8 + H2O + Trimethylamine in the cytosol. Trimethylamine N-oxide reductase (demethylmenaquinol 8), encoded by dmsA and dmsB and dmsC.
- 2-Demethylmenaquinone 8 [cytosol] + 4 H+ [cytosol] + NADH [cytosol] => 2-Demethylmenaquinol 8 [cytosol] + NAD+ [cytosol] + 3 H+ [periplasm]. NADH dehydrogenase (demethylmenaquinone-8 & 3 protons) (periplasm) (EC 1.6.5.3), encoded by nuoN and nuoM and nuoL and nuoK and nuoJ and nuoI and nuoH and nuoG and nuoF and nuoE and nuoC and nuoB and nuoA.
- 2-Demethylmenaquinol 8 [cytosol] + H+ [periplasm] + Trimethylamine N-oxide [periplasm] => 2-Demethylmenaquinone 8 [cytosol] + H2O [periplasm] + Trimethylamine [periplasm]. Trimethylamine N-oxide reductase (demethylmenaquinol 8) (periplasm), encoded by (torC and torA) or (torZ and torY).
- 2-Demethylmenaquinone 8 + H+ + NADH => 2-Demethylmenaquinol 8 + NAD+ in the cytosol. NADH dehydrogenase (demethylmenaquinone-8 & 0 protons), encoded by ndh.
- 2-Demethylmenaquinone 8 + H+ + NADPH => 2-Demethylmenaquinol 8 + NADP+ in the cytosol. NADPH Quinone Reductase (2-Demethylmenaquinone-8), encoded by mdaB.